# Phosphatidylethanolamine Biosynthesis PE(22:5(7Z,10Z,13Z,16Z,19Z)/18:3(9Z,12Z,15Z)) (SMP0131676, PW133344)

Organism: Mus musculus
Category: Metabolite Pathway / Metabolic
Propagated by homology from PW016662

## Summary
Phosphatidylethanolamines (PE) are a class of phospholipids that incorporate a phosphoric acid headgroup into a diacylglycerol backbone. They are the second most abundant phospholipid in eukaryotic cell membranes, and contrary to phosphatidylcholine, it is concentrated with phosphatidylserine in the cell membrane's inner leaflet. In Homo sapiens, there exist two phosphatidylethanolamine biosynthesis pathways. In the visualization, all enzymes that are dark green in colour are membrane-localized. The first pathway synthesizes phosphatidylethanolamine from ethanolamine via the Kennedy pathway. First, the cytosol-localized enzyme choline/ethanolamine kinase catalyzes the conversion of choline into phosphocholine. Second, choline-phosphate cytidylyltransferase, localized to the endoplasmic reticulum membrane, catalyzes the conversion of phosphocholine to CDP-choline. Last, choline/ethanolaminephosphotransferase catalyzes phosphatidylcholine biosynthesis from CDP-choline. It requires either magnesium or manganese ions as cofactors. Phosphatidylethanolamine is also synthesized from phosphatidylserine at the mitochondrial inner membrane by phosphatidylserine decarboxylase. Phosphatidylserine, itself, is synthesized using a base-exchange reaction with phosphatidylcholine. This reaction is catalyzed by phosphatidylserine synthase which is located in the endoplasmic reticulum membrane.

## Reactions among these elements
1. Ethanolamine + Adenosine triphosphate => O-Phosphoethanolamine + Adenosine diphosphate + Hydrogen Ion; enzyme: Choline/ethanolamine kinase (Chka)
2. Cytidine triphosphate + O-Phosphoethanolamine => Pyrophosphate + CDP-ethanolamine; enzyme: Ethanolamine-phosphate cytidylyltransferase (Pcyt2)
3. CDP-ethanolamine + DG(22:5(7Z,10Z,13Z,16Z,19Z)/18:3(9Z,12Z,15Z)/0:0) => Cytidine monophosphate + PE(22:5(7Z,10Z,13Z,16Z,19Z)/18:3(9Z,12Z,15Z)); enzyme: Choline/ethanolaminephosphotransferase
4. PC(22:5(7Z,10Z,13Z,16Z,19Z)/18:3(9Z,12Z,15Z)) + L-Serine => Choline + PS(22:5(7Z,10Z,13Z,16Z,19Z)/18:3(9Z,12Z,15Z)); enzyme: Phosphatidylserine synthase
5. PS(22:5(7Z,10Z,13Z,16Z,19Z)/18:3(9Z,12Z,15Z)) => PE(22:5(7Z,10Z,13Z,16Z,19Z)/18:3(9Z,12Z,15Z)) + Carbon dioxide; enzyme: Phosphatidylserine decarboxylase

## Proteins
Ethanolamine-phosphate cytidylyltransferase (Pcyt2, Q922E4)

## Metabolites
Adenosine diphosphate; Adenosine triphosphate; Carbon dioxide; CDP-ethanolamine; Choline; Cytidine monophosphate; Cytidine triphosphate; DG(22:5(7Z,10Z,13Z,16Z,19Z)/18:3(9Z,12Z,15Z)/0:0); Ethanolamine; Hydrogen Ion; L-Serine; O-Phosphoethanolamine; PC(22:5(7Z,10Z,13Z,16Z,19Z)/18:3(9Z,12Z,15Z)); PE(22:5(7Z,10Z,13Z,16Z,19Z)/18:3(9Z,12Z,15Z)); Phosphatidylcholine; PS(22:5(7Z,10Z,13Z,16Z,19Z)/18:3(9Z,12Z,15Z)); Pyrophosphate

## References
PMID 9714798, PMID 10706593, PMID 19468303, PMID 15489334, PMID 21183079, PMID 9516423